One subsystem of AGORA2 Stenotrophomonas maltophilia D457, a genome-scale metabolic model of Stenotrophomonas maltophilia D457, version 2.01: 141 reactions and 106 genes.

- ATP + Water -> ADP + proton + hydrogenphosphate in the cytosol. Demand for ATP, Cytosolic, no gene assigned.
- -> DNA replication in the cytosol. DNA replication, encoded by g.25005.CDS.3936 and g.25005.CDS.3673 and g.25005.CDS.1807 and g.25005.CDS.2536 and g.25005.CDS.4224 and g.25005.CDS.2172 and (g.25005.CDS.1044 or g.25005.CDS.542) and g.25005.CDS.2973 and g.25005.CDS.1500 and g.25005.CDS.3293 and g.25005.CDS.82 and g.25005.CDS.184 and unknown genes and g.25005.CDS.2851 and g.25005.CDS.19 and g.25005.CDS.330 and g.25005.CDS.2647 and g.25005.CDS.2201 and (g.25005.CDS.2705 or g.25005.CDS.1098) and unknown gene and g.25005.CDS.942 and g.25005.CDS.1549.
- -> Protein biosynthesis in the cytosol. Protein biosynthesis, encoded by g.25005.CDS.2124 and g.25005.CDS.554 and g.25005.CDS.2200 and g.25005.CDS.455 and g.25005.CDS.112 and g.25005.CDS.256 and g.25005.CDS.703 and g.25005.CDS.2077 and g.25005.CDS.421 and g.25005.CDS.327 and g.25005.CDS.2825 and g.25005.CDS.1148 and g.25005.CDS.3242 and g.25005.CDS.3968 and g.25005.CDS.887 and g.25005.CDS.2791 and g.25005.CDS.75 and g.25005.CDS.272 and g.25005.CDS.587 and g.25005.CDS.579 and g.25005.CDS.300 and g.25005.CDS.3681 and g.25005.CDS.240 and g.25005.CDS.1840 and g.25005.CDS.4265 and g.25005.CDS.871 and g.25005.CDS.797 and g.25005.CDS.277 and unknown gene and g.25005.CDS.1460 and g.25005.CDS.967 and g.25005.CDS.679 and g.25005.CDS.9 and g.25005.CDS.4303 and g.25005.CDS.3581 and g.25005.CDS.1181 and g.25005.CDS.963 and g.25005.CDS.775 and unknown gene and g.25005.CDS.2919 and g.25005.CDS.388 and g.25005.CDS.1910 and g.25005.CDS.3922 and g.25005.CDS.1417 and g.25005.CDS.519 and unknown gene and g.25005.CDS.180 and g.25005.CDS.2858 and g.25005.CDS.2550 and g.25005.CDS.2295 and g.25005.CDS.2365 and g.25005.CDS.4108 and g.25005.CDS.3623 and g.25005.CDS.317 and g.25005.CDS.373 and g.25005.CDS.543 and g.25005.CDS.511 and g.25005.CDS.4316 and g.25005.CDS.4149 and g.25005.CDS.3874 and g.25005.CDS.1452 and g.25005.CDS.3719 and g.25005.CDS.1463 and g.25005.CDS.956 and g.25005.CDS.261 and unknown gene and g.25005.CDS.3601 and g.25005.CDS.979 and g.25005.CDS.1984 and g.25005.CDS.2062 and g.25005.CDS.1871 and g.25005.CDS.351 and g.25005.CDS.699 and g.25005.CDS.2174 and g.25005.CDS.131 and g.25005.CDS.1363 and g.25005.CDS.816.
- -> RNA transcription in the cytosol. RNA transcription, encoded by g.25005.CDS.977 and g.25005.CDS.4240 and g.25005.CDS.623 and g.25005.CDS.801 and g.25005.CDS.3214 and unknown gene and g.25005.CDS.3967 and g.25005.CDS.2998 and g.25005.CDS.3556 and g.25005.CDS.1511 and g.25005.CDS.3724 and unknown gene and g.25005.CDS.387.
Boundary reactions, cytosol, leaves the system: 2-(Hydroxymethyl)phenol; 4-Hydroxy-benzyl alcohol; 5-deoxyribose; 5-Methylthio-D-ribose; S-Adenosyl-4-methylthio-2-oxobutanoate; Biotin; 5-Deoxyadenosine; L-homocysteine; KDO(2)-lipid IV(A) with laurate; [ThiS protein].
Boundary reactions, cytosol, both ways: 4,5-dihydroxy-2,3-pentanedione; Produced biomass; Sulfur; Thiocarboxy-[ThiS protein].
Boundary reactions, extracellular space, both ways: meso-2,6-Diaminoheptanedioate; 2-Hydroxyphenylacetate; L-dopa; 3-methyl-2-oxopentanoate; 4-Aminobenzoate; 4-hydroxybenzoate; 5-Fluorouracil; 5-hydroxy-L-tryptophan; 7-Aminoclonazepam; L-kynurenine; Acetate; Acetoacetate; N-acetyl-D-glucosamine; Adenosine; 2-Oxoglutarate; D-alanine; L-alanine; 7-Amino Nitrozepam; L-arabinose; Arbutin; L-arginine; arsenite; arsenate; L-aspartate; Butyrate; calcium(2+); Cob(I)alamin; Cadmium; cellobiose; Chloramphenicol; Choline; Citrate; Chloride; Carbon dioxide; Co2+; Cu2+; Cytidine; Clonazepam; 2-deoxyadenosine; Deoxycytidine; Deoxyguanosine; 1,4-Dihydroxy-2-naphthoyl-CoA; Deoxyinosine; Dopamine; Deoxyuridine; 5-Fluorocytosine; Fe2+; Fe3+; Folate; D-Fructose; Fumarate; galactitol; D-Glucosamine; glycolaldehyde; D-glucose; L-glutamate; Glycine; proton; Water; Hydrogen sulfide; Hexadecanoate (n-C16:0); Hg2+; L-histidine; Hypoxanthine; Inosine; potassium; D-lactate; L-lactate; Lactose; L-lysine; L-malate; Maltose; Maltohexaose; maltotriose; D-Mannose; methanol; D-Methionine; L-methionine; L-Methionine Sulfoxide; magnesium; Mn2+; D-Mannitol; Menaquinone 8; Sodium; Nitrosochloramphenicol; Ammonium; NMN; Nitrazepam, Benzalin, Neozepam; O2; octadecanoate (n-C18:0); Ornithine; oxalate(2-); Lead; L-phenylalanine; Protoheme; hydrogenphosphate; Pimelate; Propionate; Diphosphate; L-proline; Putrescine; Pyridoxamine; Pyridoxal; Pyridoxine; Pyruvate; R406; R788 (Fostamatinib); Salicin; D-glucitol; D-serine; L-serine; sulfate; Spermidine; Serotonin; Succinate; Sucrose; Thymidine; Trehalose; Tryptamine; tetradecanoate (n-C14:0); Uridine; aldehydo-D-xylose; Zinc.

Subsystem: Exchange/demand reaction